One subsystem of AAA278O22_SEED_model (joshamilton/Hamilton_acI_2017), a genome-scale metabolic model of an organism or community that the file does not name: 4 reactions and 4 genes.
The model file names no subsystems; reactions are grouped by the subsystem or pathway that their identifiers have in BiGG, VMH, KEGG or MetaCyc, so a group may be only a fragment of its pathway.

1. (S)-4-Amino-5-oxopentanoate 4,5-aminomutase, EC 5.4.3.8
   5-Aminolevulinate <=> L-Glutamate1-semialdehyde  (cytosol_0)
   Genes: AAA278O22_CDS_1403

2. Heme O synthase, EC 2.5.1.-
   Heme + H2O + Farnesyldiphosphate <=> PPi + hemeO  (cytosol_0)
   Genes: AAA278O22_CDS_1477

3. L-Glutamate:tRNA(Glu) ligase (AMP-forming), EC 6.1.1.24
   H+ + ATP + tRNA-Glu + L-Glutamate => AMP + L-Glutamyl-tRNA-Glu + PPi  (cytosol_0)
   Genes: AAA278O22_CDS_1796

4. Coproporphyrinogen:oxygen oxidoreductase(decarboxylating), EC 1.3.3.3
   2 H+ + CoproporphyrinogenIII + O2 <=> 2 H2O + 2 CO2 + ProtoporphyrinogenIX  (cytosol_0)
   Genes: AAA278O22_CDS_1805

Subsystem: Porphyrin and chlorophyll metabolism